Glyoxylate and dicarboxylate metabolism - Proteus mirabilis HI4320
KEGG pathway pmr00630
Organism: Proteus mirabilis HI4320 (Prokaryotes > Bacteria > Enterobacteria > Proteus)
Projected from a reference pathway through KEGG orthologs, so not all of it need apply to this organism.
Class: Metabolism > Carbohydrate metabolism

[Glyoxylate cycle (module M00012, complete in this genome)]
1. Acetyl-CoA + Oxaloacetate <=> Citrate. Citrate + CoA <=> Acetyl-CoA + H2O + Oxaloacetate (R00351, EC 2.3.3.1). Catalysed by citrate synthase: gltA (PMI0564).
2. Citrate <=> cis-Aconitate. Citrate <=> cis-Aconitate + H2O (R01325, EC 4.2.1.3). Catalysed by aconitate hydratase: acnA (PMI1320); aconitate hydratase 2 / 2-methylisocitrate dehydratase: acnB (PMI2040).
3. cis-Aconitate <=> Isocitrate. Isocitrate <=> cis-Aconitate + H2O (R01900, EC 4.2.1.3). Catalysed by aconitate hydratase: acnA; aconitate hydratase 2 / 2-methylisocitrate dehydratase: acnB.
4. Isocitrate => Glyoxylate. Isocitrate <=> Succinate + Glyoxylate (R00479, EC 4.1.3.1). Catalysed by isocitrate/methylisocitrate lyase: aceA (PMI2763).
5. Acetyl-CoA + Glyoxylate <=> (S)-Malate. (S)-Malate + CoA <=> Acetyl-CoA + H2O + Glyoxylate (R00472, EC 2.3.3.9). Catalysed by malate synthase: aceB (PMI2764).
6. (S)-Malate <=> Oxaloacetate. (S)-Malate + NAD+ <=> Oxaloacetate + NADH + H+ (R00342, EC 1.1.1.37). Catalysed by malate dehydrogenase: mdh (PMI3400).

[Further reactions]
Propanoyl-CoA => (S)-Methylmalonyl-CoA. ATP + Propanoyl-CoA + HCO3- <=> ADP + Orthophosphate + (S)-Methylmalonyl-CoA (R01859, EC 6.4.1.3). Catalysed by acetyl-CoA/propionyl-CoA/long-chain acyl-CoA carboxylase, biotin carboxylase, biotin carboxyl carrier protein: PMI3559.
2-Phosphoglycolate => Glycolate. 2-Phosphoglycolate + H2O <=> Glycolate + Orthophosphate (R01334, EC 3.1.3.18). Catalysed by phosphoglycolate phosphatase: gph (PMI3031).
Hydrogen peroxide => Oxygen. 2 Hydrogen peroxide <=> Oxygen + 2 H2O (R00009, EC 1.11.1.6). Catalysed by catalase: katA (PMI1740).
Glycine => L-Serine. 5,10-Methylenetetrahydrofolate + Glycine + H2O <=> Tetrahydrofolate + L-Serine (R00945, EC 2.1.2.1). Catalysed by glycine hydroxymethyltransferase: glyA (PMI1867).
Hydroxypyruvate => D-Glycerate. D-Glycerate + NAD+ <=> Hydroxypyruvate + NADH + H+ (R01388, EC 1.1.1.81). Catalysed by glyoxylate/hydroxypyruvate/2-ketogluconate reductase: tkrA (PMI1952); glyoxylate/hydroxypyruvate reductase: PMI1094.
Hydroxypyruvate => D-Glycerate. D-Glycerate + NADP+ <=> Hydroxypyruvate + NADPH + H+ (R01392, EC 1.1.1.79, 1.1.1.81). Catalysed by glyoxylate/hydroxypyruvate/2-ketogluconate reductase: tkrA; glyoxylate/hydroxypyruvate reductase: PMI1094.
Glycine => Ammonia. Glycine + Tetrahydrofolate + NAD+ <=> 5,10-Methylenetetrahydrofolate + Ammonia + CO2 + NADH + H+ (R01221, EC 1.4.1.27). Catalysed by glycine cleavage system P protein (glycine dehydrogenase): gcvP (PMI2019); dihydrolipoyl dehydrogenase: lpdA (PMI2044); glycine cleavage system T protein (aminomethyltransferase): gcvT (PMI2021); glycine cleavage system H protein: gcvH (PMI2020).
Formate <=> CO2. Formate + NAD+ <=> H+ + CO2 + NADH (R00519, EC 1.17.1.9). Catalysed by formate dehydrogenase major subunit: fdoG (PMI3110); formate dehydrogenase iron-sulfur subunit: fdoH (PMI3109); formate dehydrogenase subunit gamma: fdoI (PMI3108).
Glycolate <=> Glyoxylate. Glycolate + NADP+ <=> Glyoxylate + NADPH + H+ (R00465, EC 1.1.1.79). Catalysed by glyoxylate/hydroxypyruvate/2-ketogluconate reductase: tkrA; glyoxylate/hydroxypyruvate reductase: PMI1094.
L-Glutamate => L-Glutamine. ATP + L-Glutamate + Ammonia <=> ADP + Orthophosphate + L-Glutamine (R00253, EC 6.3.1.2). Catalysed by glutamine synthetase: glnA (PMI2882).
D-Glycerate => 2-Phospho-D-glycerate. D-Glycerate + ATP <=> 2-Phospho-D-glycerate + ADP (R08572, EC 2.7.1.165). Catalysed by glycerate 2-kinase: garK (PMI3609).
Acetate => Acetyl-CoA. ATP + Acetate + CoA <=> AMP + Diphosphate + Acetyl-CoA (R00235, EC 6.2.1.1). Catalysed by acetyl-CoA synthetase: acs (PMI3037).
4-Hydroxy-2-oxoglutarate <=> Pyruvate + Glyoxylate (R00470, EC 4.1.3.42). Catalysed by 2-dehydro-3-deoxyphosphogluconate aldolase / (4S)-4-hydroxy-2-oxoglutarate aldolase: eda (PMI2761), eda (PMI2147).
N-Formylderivatives => Formate. 10-Formyltetrahydrofolate + H2O <=> Formate + Tetrahydrofolate (R00944, EC 3.5.1.10). Catalysed by formyltetrahydrofolate deformylase: purU (PMI1493).

[Modules complete in this genome]
Glyoxylate cycle (M00012)
Glycine cleavage system (M00621)
